Cardiolipin Biosynthesis CL(18:1(11Z)/22:6(4Z,7Z,10Z,13Z,16Z,19Z)/18:1(9Z)/22:6(4Z,7Z,10Z,13Z,16Z,19Z)) (SMP0028862, PW029739)

Organism: Homo sapiens
Category: Metabolic

Reactions and transport:
1. NADH + Dihydroxyacetone phosphate + Hydrogen Ion => NAD + Glycerol 3-phosphate; enzyme: Glycerol-3-phosphate dehydrogenase [NAD(+)], cytoplasmic (GPD1)
2. Glycerol 3-phosphate + cis-Vaccenoyl-CoA => Coenzyme A + LPA(18:1(11Z)/0:0); enzyme: Glycerol-3-phosphate acyltransferase 1, mitochondrial (GPAM)
3. Docosahexaenoyl-CoA + LPA(18:1(11Z)/0:0) => Coenzyme A + PA(18:1(11Z)/22:6(4Z,7Z,10Z,13Z,16Z,19Z)); enzyme: 1-acyl-sn-glycerol-3-phosphate acyltransferase epsilon (AGPAT5)
4. Cytidine triphosphate + PA(18:1(11Z)/22:6(4Z,7Z,10Z,13Z,16Z,19Z)) => CDP-DG(18:1(11Z)/22:6(4Z,7Z,10Z,13Z,16Z,19Z)) + Pyrophosphate; enzyme: Phosphatidate cytidylyltransferase 2 (CDS2); EC 2.7.7.41
5. CDP-DG(18:1(11Z)/22:6(4Z,7Z,10Z,13Z,16Z,19Z)) + Glycerol 3-phosphate => Cytidine monophosphate + PGP(18:1(11Z)/22:6(4Z,7Z,10Z,13Z,16Z,19Z)); enzyme: CDP-diacylglycerol--glycerol-3-phosphate 3-phosphatidyltransferase, mitochondrial (PGS1); EC 2.7.8.5
6. Water + PGP(18:1(11Z)/22:6(4Z,7Z,10Z,13Z,16Z,19Z)) => Phosphate + PG(18:1(11Z)/22:6(4Z,7Z,10Z,13Z,16Z,19Z)); enzyme: Phosphatidylglycerophosphatase and protein-tyrosine phosphatase 1 (PTPMT1)
7. CDP-DG(18:1(9Z)/22:6(4Z,7Z,10Z,13Z,16Z,19Z)) + PG(18:1(11Z)/22:6(4Z,7Z,10Z,13Z,16Z,19Z)) => Cytidine monophosphate + CL(18:1(11Z)/22:6(4Z,7Z,10Z,13Z,16Z,19Z)/18:1(9Z)/22:6(4Z,7Z,10Z,13Z,16Z,19Z)); enzyme: Cardiolipin synthase (CRLS1)

Linked pathways:
Glycolysis via Dihydroxyacetone phosphate

Proteins:
Phosphatidate cytidylyltransferase 2 (CDS2, O95674); Cardiolipin synthase (CRLS1, Q9UJA2); CDP-diacylglycerol--glycerol-3-phosphate 3-phosphatidyltransferase, mitochondrial (PGS1, Q32NB8); Glycerol-3-phosphate acyltransferase 1, mitochondrial (GPAM, Q9HCL2); Glycerol-3-phosphate dehydrogenase [NAD(+)], cytoplasmic (GPD1, P21695); Phosphatidylglycerophosphatase and protein-tyrosine phosphatase 1 (PTPMT1, Q8WUK0); 1-acyl-sn-glycerol-3-phosphate acyltransferase epsilon (AGPAT5, Q9NUQ2)

Metabolites:
CDP-DG(18:1(11Z)/22:6(4Z,7Z,10Z,13Z,16Z,19Z)); CDP-DG(18:1(9Z)/22:6(4Z,7Z,10Z,13Z,16Z,19Z)); CL(18:1(11Z)/22:6(4Z,7Z,10Z,13Z,16Z,19Z)/18:1(9Z)/22:6(4Z,7Z,10Z,13Z,16Z,19Z)); Coenzyme A; Cytidine monophosphate; Cytidine triphosphate; Dihydroxyacetone phosphate; Docosahexaenoyl-CoA; Glycerol 3-phosphate; Hydrogen Ion; LPA(18:1(11Z)/0:0); NAD; NADH; PA(18:1(11Z)/22:6(4Z,7Z,10Z,13Z,16Z,19Z)); PG(18:1(11Z)/22:6(4Z,7Z,10Z,13Z,16Z,19Z)); PGP(18:1(11Z)/22:6(4Z,7Z,10Z,13Z,16Z,19Z)); Phosphate; Pyrophosphate; Water; cis-Vaccenoyl-CoA

Description:
Cardiolipin (CL) is an important component of the inner mitochondrial membrane where it constitutes about 20% of the total lipid composition. It is essential for the optimal function of numerous enzymes that are involved in mitochondrial energy metabolism. (Wikipedia) Cardiolipin biosynthesis occurs mainly in the mitochondria, but there also exists an alternative synthesis route for CDP-diacylglycerol that takes place in the endoplasmic reticulum. This second route may supplement this pathway. All membrane-localized enzymes are coloured dark green in the image. First, dihydroxyacetone phosphate (or glycerone phosphate) from glycolysis is used by the cytosolic enzyme glycerol-3-phosphate dehydrogenase [NAD(+)] to synthesize sn-glycerol 3-phosphate. Second, the mitochondrial outer membrane enzyme glycerol-3-phosphate acyltransferase esterifies an acyl-group to the sn-1 position of sn-glycerol 3-phosphate to form 1-acyl-sn-glycerol 3-phosphate (lysophosphatidic acid or LPA). Third, the enzyme 1-acyl-sn-glycerol-3-phosphate acyltransferase converts LPA into phosphatidic acid (PA or 1,2-diacyl-sn-glycerol 3-phosphate) by esterifying an acyl-group to the sn-2 position of the glycerol backbone. PA is then transferred to the inner mitochondrial membrane to continue cardiolipin synthesis. Fourth, magnesium-dependent phosphatidate cytidylyltransferase catalyzes the conversion of PA into CDP-diacylglycerol. Fifth, CDP-diacylglycerol--glycerol-3-phosphate 3-phosphatidyltransferase synthesizes phosphatidylglycerophosphate (PGP). Sixth, phosphatidylglycerophosphatase and protein-tyrosine phosphatase dephosphorylates PGP to form phosphatidylglycerol (PG). Last, cardiolipin synthase catalyzes the synthesis of cardiolipin by transferring a phosphatidyl group from a second CDP-diacylglycerol to PG. It requires a divalent metal cation cofactor.

References:
PMID 16678169, PMID 21173190, PMID 22409430, PMID 18238778, PMID 16460752, PMID 24549054, PMID 7772607, PMID 14702039, PMID 17974005